One subsystem of L_lactis_310 (DriesClose/Validation-PaRMMoSaHN), a genome-scale metabolic model of an organism or community that the file does not name: 57 reactions and 2 genes.

- H2O + NADP + 2,5-Dioxopentanoate ⇌ 2 H+ + 2-Oxoglutarate + NADPH in the cytosol. 2,5-dioxopentanoate:NADP+ 5-oxidoreductase (EC 1.2.1.3, 1.1.1.70), encoded by MAHDIM_12250.
- H2O + NAD + Acetaldehyde → 2 H+ + NADH + Acetate in the cytosol. Acetaldehyde:NAD+ oxidoreductase (EC 1.2.1.3, 1.1.1.70), encoded by MAHDIM_12250.
- 2 H+ + NADH + beta-Alanine ⇌ H2O + NAD + 3-Aminopropanal in the cytosol. 3-aminopropanal:NAD+ oxidoreductase (EC 1.2.1.3, 1.1.1.70), encoded by MAHDIM_12250.
- ATP + CoA + Butyrate → PPi + H+ + AMP + Butyryl-CoA in the cytosol. Butanoate:CoA ligase (AMP-forming) (EC 6.2.1.2, 6.2.1.3), encoded by MAHDIM_04390.
- ATP + CoA + Palmitate → PPi + H+ + AMP + Palmitoyl-CoA in the cytosol. Palmitate:CoA ligase (AMP-forming) (EC 6.2.1.2, 6.2.1.3), encoded by MAHDIM_04390.
- H2O + NAD + D-Glyceraldehyde → 2 H+ + NADH + Glycerate in the cytosol. D-Glyceraldehyde:NAD+ oxidoreductase (EC 1.2.1.3, 1.1.1.70), encoded by MAHDIM_12250.
- H2O + NADP + 4-Aminobutanal → 2 H+ + NADPH + GABA in the cytosol. 4-Aminobutyraldehyde:NAD+ oxidoreductase (EC 1.2.1.3, 1.1.1.70), encoded by MAHDIM_12250.
- H2O + NAD + 4-Aminobutanal → 2 H+ + NADH + GABA in the cytosol. 4-aminobutanal:NAD+ 1-oxidoreductase (EC 1.2.1.3, 1.1.1.70), encoded by MAHDIM_12250.
- H2O + NAD + Indoleacetaldehyde ⇌ 2 H+ + NADH + Indoleacetate in the cytosol. Indole-3-acetaldehyde:NAD+ oxidoreductase (EC 1.2.1.3, 1.1.1.70), encoded by MAHDIM_12250.
- H2O + NAD + 2-Propyn-1-al ⇌ 2 H+ + NADH + Propynoate in the cytosol. 2-Propyn-1-al:NAD+ oxidoreductase (EC 1.2.1.3, 1.1.1.70), encoded by MAHDIM_12250.
- 2 H2O + NAD + Glucurone → 3 H+ + NADH + D-Glucarate in the cytosol. D-Glucuronolactone:NAD+ oxidoreductase (EC 1.2.1.3, 1.1.1.70), encoded by MAHDIM_12250.
- H2O + NAD + 4-Trimethylammoniobutanal ⇌ 2 H+ + NADH + gamma-butyrobetaine in the cytosol. 4-Trimethylammoniobutanal:NAD+ 1-oxidoreductase (EC 1.2.1.3, 1.1.1.70), encoded by MAHDIM_12250.
- H2O + NAD + Protocatechuatealdehyde ⇌ 2 H+ + NADH + Homoprotocatechuate in the cytosol. 3,4-Dihydroxyphenylacetaldehyde:NAD+ oxidoreductase (EC 1.2.1.3, 1.1.1.70), encoded by MAHDIM_12250.
- H2O + NAD + 3-Oxo-2-methylpropanoate ⇌ 2 H+ + NADH + Methylmalonate in the cytosol. (S)-Methylmalonate semialdehyde:NAD+ oxidoreductase (EC 1.2.1.3, 1.1.1.70), encoded by MAHDIM_12250.
- H2O + NAD + Imidazole acetaldehyde ⇌ 2 H+ + NADH + 4-Imidazoleacetate in the cytosol. Imidazole acetaldehyde:NAD+ oxidoreductase (EC 1.2.1.3, 1.1.1.70), encoded by MAHDIM_12250.
- H2O + NAD + 3alpha,7alpha-Dihydroxy-5beta-cholestan-26-al ⇌ 2 H+ + NADH + 3alpha,7alpha-Dihydroxy-5beta-cholestanate in the cytosol. 3alpha,7alpha-Dihydroxy-5beta-cholestan-26-al:NAD+ oxidoreductase (EC 1.2.1.3, 1.1.1.70), encoded by MAHDIM_12250.
- H2O + NAD + 3,4-Dihydroxymandelaldehyde ⇌ 2 H+ + NADH + Dihydroxymandelic acid in the cytosol. 3,4-Dihydroxymandelaldehyde:NAD+ oxidoreductase (EC 1.2.1.3, 1.1.1.70), encoded by MAHDIM_12250.
- H2O + NAD + 3-Methoxy-4-hydroxyphenylglycolaldehyde ⇌ 2 H+ + NADH + Vanillylmandelic acid in the cytosol. 3-Methoxy-4-hydroxyphenylglycolaldehyde:NAD+ oxidoreductase (EC 1.2.1.3, 1.1.1.70), encoded by MAHDIM_12250.
- H2O + NAD + 5-Hydroxyindoleacetaldehyde ⇌ 2 H+ + NADH + 5-Hydroxyindoleacetate in the cytosol. 5-Hydroxyindoleacetaldehyde:NAD+ oxidoreductase (EC 1.2.1.3, 1.1.1.70), encoded by MAHDIM_12250.
- H2O + NAD + N4-Acetylaminobutanal ⇌ 2 H+ + NADH + 4-Acetamidobutanoate in the cytosol. N4-Acetylaminobutanal:NAD+ oxidoreductase (EC 1.2.1.3, 1.1.1.70), encoded by MAHDIM_12250.
- H2O + NAD + 2-Chloroethanal ⇌ 2 H+ + NADH + Chloroacetic acid in the cytosol. Chloroacetaldehyde:NAD+ oxidoreductase (EC 1.2.1.3, 1.1.1.70), encoded by MAHDIM_12250.
- H2O + NAD + Perillaldehyde ⇌ 2 H+ + NADH + Perillic acid in the cytosol. Aldehyde:NAD+ oxidoreductase (EC 1.2.1.3, 1.1.1.70), encoded by MAHDIM_12250.
- ATP + CoA + fa1 → PPi + AMP + fa1coa in the cytosol. FACOAL140(ISO) (EC 6.2.1.2, 6.2.1.3), encoded by MAHDIM_04390.
- ATP + CoA + fa4 → PPi + AMP + fa4coa in the cytosol. FACOAL150(anteiso) (EC 6.2.1.2, 6.2.1.3), encoded by MAHDIM_04390.
- ATP + CoA + fa3 → PPi + AMP + fa3coa in the cytosol. FACOAL150(ISO) (EC 6.2.1.2, 6.2.1.3), encoded by MAHDIM_04390.
- ATP + CoA + fa6 → PPi + AMP + fa6coa in the cytosol. FACOAL160(ISO) (EC 6.2.1.2, 6.2.1.3), encoded by MAHDIM_04390.
- ATP + CoA + fa12 → PPi + AMP + fa12coa in the cytosol. FACOAL170(anteiso) (EC 6.2.1.2, 6.2.1.3), encoded by MAHDIM_04390.
- ATP + CoA + fa11 → PPi + AMP + fa11coa in the cytosol. FACOAL170(ISO) (EC 6.2.1.2, 6.2.1.3), encoded by MAHDIM_04390.
- ATP + CoA + Myristic acid → PPi + H+ + AMP + Myristoyl-CoA in the cytosol. acyl-coenzyme A ligase (EC 6.2.1.2, 6.2.1.3), encoded by MAHDIM_04390.
- ATP [cytosol] + CoA [cytosol] + H+ [extracellular space] + Decanoate [extracellular space] → PPi [cytosol] + 2 H+ [cytosol] + AMP [cytosol] + Decanoyl-CoA [cytosol]. fatty-acid-CoA ligase (decanoate transport via vectoral Co-A coupling) (EC 6.2.1.2, 6.2.1.3), encoded by MAHDIM_04390.
- ATP [cytosol] + CoA [cytosol] + H+ [extracellular space] + ddca [extracellular space] → PPi [cytosol] + 2 H+ [cytosol] + AMP [cytosol] + Lauroyl-CoA [cytosol]. fatty-acid-CoA ligase (dodecanoate transport via vectoral Co-A coupling) (EC 6.2.1.2, 6.2.1.3), encoded by MAHDIM_04390.
- ATP [cytosol] + CoA [cytosol] + H+ [extracellular space] + Myristic acid [extracellular space] → PPi [cytosol] + 2 H+ [cytosol] + AMP [cytosol] + Myristoyl-CoA [cytosol]. fatty-acid-CoA ligase (tetradecanoate transport via vectoral Co-A coupling) (EC 6.2.1.2, 6.2.1.3), encoded by MAHDIM_04390.
- ATP [cytosol] + CoA [cytosol] + H+ [extracellular space] + tetradecenoate [extracellular space] → PPi [cytosol] + H+ [cytosol] + AMP [cytosol] + Tetradecenoyl-CoA [cytosol]. fatty-acid-CoA ligase (tetradecenoate transport via vectoral Co-A coupling) (EC 6.2.1.2, 6.2.1.3), encoded by MAHDIM_04390.
- ATP [cytosol] + CoA [cytosol] + H+ [extracellular space] + Palmitate [extracellular space] → PPi [cytosol] + 2 H+ [cytosol] + AMP [cytosol] + Palmitoyl-CoA [cytosol]. fatty-acid-CoA ligase (hexadecanoate transport via vectoral Co-A coupling) (EC 6.2.1.2, 6.2.1.3), encoded by MAHDIM_04390.
- ATP [cytosol] + CoA [cytosol] + H+ [extracellular space] + hexadecenoate [extracellular space] → PPi [cytosol] + H+ [cytosol] + AMP [cytosol] + Hexadecenoyl-CoA [cytosol]. fatty-acid-CoA ligase (hexadecenoate transport via vectoral Co-A coupling) (EC 6.2.1.2, 6.2.1.3), encoded by MAHDIM_04390.
- ATP [cytosol] + CoA [cytosol] + H+ [extracellular space] + ocdca [extracellular space] → PPi [cytosol] + 2 H+ [cytosol] + AMP [cytosol] + strcoa [cytosol]. fatty-acid-CoA ligase (octadecanoate transport via vectoral Co-A coupling) (EC 6.2.1.2, 6.2.1.3), encoded by MAHDIM_04390.
- ATP [cytosol] + CoA [cytosol] + H+ [extracellular space] + octadecenoate [extracellular space] → PPi [cytosol] + H+ [cytosol] + AMP [cytosol] + Octadecenoyl-CoA [cytosol]. fatty-acid-CoA ligase (octadecenoate transport via vectoral Co-A coupling) (EC 6.2.1.2, 6.2.1.3), encoded by MAHDIM_04390.
- ATP [cytosol] + CoA [cytosol] + H+ [extracellular space] + Hexanoate [extracellular space] → PPi [cytosol] + 2 H+ [cytosol] + AMP [cytosol] + Hexanoyl-CoA [cytosol]. fatty-acid-CoA ligase (hexanoate transport via vectoral Co-A coupling) (EC 6.2.1.2, 6.2.1.3), encoded by MAHDIM_04390.
- ATP [cytosol] + CoA [cytosol] + H+ [extracellular space] + octanoate [extracellular space] → PPi [cytosol] + 2 H+ [cytosol] + AMP [cytosol] + Octanoyl-CoA [cytosol]. fatty-acid-CoA ligase (octanoate transport via vectoral Co-A coupling) (EC 6.2.1.2, 6.2.1.3), encoded by MAHDIM_04390.
- ATP + CoA + octadecynoate → PPi + AMP + Octadecynoyl-CoA in the cytosol. fatty-acid--CoA ligase (octadecynoate) (EC 6.2.1.2, 6.2.1.3), encoded by MAHDIM_04390.
- ATP + CoA + ocdca → PPi + H+ + AMP + strcoa in the cytosol. acyl-coenzyme A ligase (EC 6.2.1.2, 6.2.1.3), encoded by MAHDIM_04390.
- ATP + CoA + ddca → PPi + H+ + AMP + Lauroyl-CoA in the cytosol. acyl-coenzyme A ligase (EC 6.2.1.2, 6.2.1.3), encoded by MAHDIM_04390.
- ATP + CoA + Decanoate → PPi + H+ + AMP + Decanoyl-CoA in the cytosol. fatty-acid--CoA ligase (decanoate), peroxisomal (EC 6.2.1.2, 6.2.1.3), encoded by MAHDIM_04390.
- H2O + NAD + octanal ⇌ 2 H+ + NADH + octanoate in the cytosol. 1-octanal dehydrogenase (NAD+) (EC 1.2.1.3, 1.1.1.70), encoded by MAHDIM_12250.
- ATP + CoA + octanoate → PPi + H+ + AMP + Octanoyl-CoA in the cytosol. octanoyl-CoA ligase (EC 6.2.1.2, 6.2.1.3), encoded by MAHDIM_04390.
- H2O + NAD + 1-Octanal ⇌ 2 H+ + NADH + octanoate in the cytosol. fatty aldehyde dehydrogenase (EC 1.2.1.3, 1.1.1.70), encoded by MAHDIM_12250.
- ATP + CoA + Fatty acid (Iso-C16:1) ⇌ PPi + H+ + AMP + Iso-C16:1 CoA in the cytosol. fatty-acid--CoA ligase (Iso-C16:1) (EC 6.2.1.2, 6.2.1.3), encoded by MAHDIM_04390.
- ATP + CoA + Fatty acid (Anteiso-C17:1) ⇌ PPi + H+ + AMP + Anteiso-C17:1 CoA in the cytosol. fatty-acid--CoA ligase (anteiso-C17:1) (EC 6.2.1.2, 6.2.1.3), encoded by MAHDIM_04390.
- ATP + CoA + Fatty acid (Iso-C17:1) ⇌ PPi + H+ + AMP + Iso-C17:1 CoA in the cytosol. fatty-acid--CoA ligase (Iso-C17:1) (EC 6.2.1.2, 6.2.1.3), encoded by MAHDIM_04390.
- ATP + CoA + fa1 → PPi + AMP + Iso-C14:0 CoA in the cytosol. fatty-acid--CoA ligase (Iso-C14:0) (EC 6.2.1.2, 6.2.1.3), encoded by MAHDIM_04390.
- ATP + CoA + fa4 → PPi + AMP + Anteiso-C15:0 CoA in the cytosol. fatty-acid--CoA ligase (anteiso-C15:0) (EC 6.2.1.2, 6.2.1.3), encoded by MAHDIM_04390.
- ATP + CoA + fa3 → PPi + AMP + Iso-C15:0 CoA in the cytosol. fatty-acid--CoA ligase (Iso-C15:0) (EC 6.2.1.2, 6.2.1.3), encoded by MAHDIM_04390.
- ATP + CoA + fa6 → PPi + AMP + Iso-C16:0 CoA in the cytosol. fatty-acid--CoA ligase (Iso-C16:0) (EC 6.2.1.2, 6.2.1.3), encoded by MAHDIM_04390.
- ATP + CoA + fa11 → PPi + AMP + Iso-C17:0 CoA in the cytosol. fatty-acid--CoA ligase (Iso-C17:0) (EC 6.2.1.2, 6.2.1.3), encoded by MAHDIM_04390.
- ATP + CoA + Oleate → PPi + H+ + AMP + cis-octadec-9-enoyl-coa in the cytosol. acyl coa transferase (c18:1(c9)) (EC 6.2.1.2, 6.2.1.3), encoded by MAHDIM_04390.
- H2O + NAD + 3-Butyn-1-al ⇌ 2 H+ + NADH + 3-Butynoate in the cytosol. 3-Butyn-1-al:NAD+ oxidoreductase (EC 1.2.1.3, 1.1.1.70), encoded by MAHDIM_12250.
- H2O + NAD + 2-Oxopropanal → 2 H+ + Pyruvate + NADH in the cytosol. ALDEHYDE DEHYDROGENASE (EC 1.2.1.3, 1.1.1.70), encoded by MAHDIM_12250.

Subsystem: fatty acid alpha-oxidation II